One subsystem of Luo2022 - iLJ1162-genome-scale metabolic network Shewanella oneidensis MR-1 (matthew169169/aivc), a genome-scale metabolic model of Shewanella oneidensis MR-1: 10 reactions and 5 genes.
The model file names no subsystems; reactions are grouped by the subsystem or pathway that their identifiers have in BiGG, VMH, KEGG or MetaCyc, so a group may be only a fragment of its pathway.

reaction | equation | compartment | EC | gene rule | PMID
ATP:D-galactose 1-phosphotransferase | ATP + Galactose -> ADP + H+ + D-Galactose 1-phosphate | cytosol | 2.7.1.6 | G_SO_0694 [SO_0694] | -
ATP:D-tagatose-6-phosphate 1-phosphotransferase | ATP + D-Tagatose 6-phosphate -> ADP + H+ + D-Tagatose 1,6-biphosphate | cytosol | 2.7.1.56 | G_SO_0694 [SO_0694] | -
UDPglucose 4-epimerase | UDP-glucose -> UDP-galactose | cytosol | 5.1.3.2 | G_SO_3173 [SO_3173] | -
UDP_glucose_4_epimerase_c0 (reversible) | UDP-galactose -> UDP-glucose | cytosol | 5.1.3.2 | G_SO_3173 [SO_3173] | -
UDPglucose 4-epimerase | UDP-glucose -> UDP-galactose | cytosol | 5.1.3.2 | G_SO_1664 [SO_1664] | -
UDP_glucose_4_epimerase_c0 (reversible) | UDP-galactose -> UDP-glucose | cytosol | 5.1.3.2 | G_SO_1664 [SO_1664] | -
UDPglucose 4-epimerase | UDP-glucose -> UDP-galactose | cytosol | 5.1.3.2 | G_SO_3189 [SO_3189] | -
UDP_glucose_4_epimerase_c0 (reversible) | UDP-galactose -> UDP-glucose | cytosol | 5.1.3.2 | G_SO_3189 [SO_3189] | -
2 dehydro 3 deoxy D galactonate 6 phosphate D glyceraldehyde 3 phosphate lyase pyruvate forming | 2-Dehydro-3-deoxy-D-galactonate 6-phosphate -> Pyruvate + Glyceraldehyde3-phosphate | cytosol | 4.1.2.55 | G_SO_2486 [SO_2486] | -
2_dehydro_3_deoxy_D_galactonate_6_phosphate_D_glyceraldehyde_3_phosphate_lyase_pyruvate_forming_c0 (reversible) | Pyruvate + Glyceraldehyde3-phosphate -> 2-Dehydro-3-deoxy-D-galactonate 6-phosphate | cytosol | 4.1.2.55 | G_SO_2486 [SO_2486] | -

Genes: G_SO_3173, G_SO_1664, G_SO_3189, G_SO_2486, G_SO_0694

Subsystem: Galactose metabolism